Pathway: Biosynthesis of cofactors - Alteromonas stellipolaris R10SW13 (part 2 of 2)
KEGG pathway aaw01240
Organism: Alteromonas stellipolaris R10SW13 (Prokaryotes > Bacteria > other Gammaproteobacteria > Alteromonas)
The steps and any description are KEGG's general ones. This genome's genes are matched to them by orthology.

## Lipoic acid biosynthesis, plants and bacteria, octanoyl-ACP => dihydrolipoyl-E2/H (module M00881, complete in this genome)
Step 1: Octanoyl-[acp] => [Lipoyl-carrier protein E2]-N6-octanoyl-L-lysine. Octanoyl-[acp] + Lipoyl-carrier protein E2 <=> [Lipoyl-carrier protein E2]-N6-octanoyl-L-lysine + Acyl-carrier protein (R12427, EC 2.3.1.181). Catalysed by lipoyl(octanoyl) transferase: AVL56_06485.
Step 2: [Lipoyl-carrier protein E2]-N6-octanoyl-L-lysine => Enzyme N6-(dihydrolipoyl)lysine. [Lipoyl-carrier protein E2]-N6-octanoyl-L-lysine + [Fe-S] cluster scaffold protein carrying a [4Fe-4S]2+ cluster + 2 S-Adenosyl-L-methionine + 2 Reduced [2Fe-2S] ferredoxin + 8 H+ <=> Enzyme N6-(dihydrolipoyl)lysine + [Fe-S] cluster scaffold protein + 2 Hydrogen sulfide + 4 Fe2+ + 2 L-Methionine + 2 5'-Deoxyadenosine + 2 Oxidized [2Fe-2S] ferredoxin (R12423, EC 2.8.1.8). Catalysed by lipoyl synthase: AVL56_06490.
Step 3: From the substrate of step 1: Octanoyl-[acp] => [Glycine cleavage system H]-N6-octanoyl-L-lysine. Octanoyl-[acp] + Glycine cleavage system H <=> [Glycine cleavage system H]-N6-octanoyl-L-lysine + Acyl-carrier protein (R12428, EC 2.3.1.181). Catalysed by lipoyl(octanoyl) transferase: AVL56_06485.
Step 4: [Glycine cleavage system H]-N6-octanoyl-L-lysine => Dihydrolipoylprotein. [Glycine cleavage system H]-N6-octanoyl-L-lysine + [Fe-S] cluster scaffold protein carrying a [4Fe-4S]2+ cluster + 2 S-Adenosyl-L-methionine + 2 Reduced [2Fe-2S] ferredoxin + 8 H+ <=> Dihydrolipoylprotein + [Fe-S] cluster scaffold protein + 2 Hydrogen sulfide + 4 Fe2+ + 2 L-Methionine + 2 5'-Deoxyadenosine + 2 Oxidized [2Fe-2S] ferredoxin (R12424, EC 2.8.1.8). Catalysed by lipoyl synthase: AVL56_06490.

## Glutathione biosynthesis, glutamate => glutathione (module M00118, complete in this genome)
Step 1: L-Glutamate => gamma-L-Glutamyl-L-cysteine. ATP + L-Glutamate + L-Cysteine <=> ADP + Orthophosphate + gamma-L-Glutamyl-L-cysteine (R00894, EC 6.3.2.2). Catalysed by glutamate---cysteine ligase: AVL56_09585.
Step 2: gamma-L-Glutamyl-L-cysteine => Glutathione. ATP + gamma-L-Glutamyl-L-cysteine + Glycine <=> ADP + Orthophosphate + Glutathione (R00497, EC 6.3.2.3). Catalysed by glutathione synthase: AVL56_15420.

## Pimeloyl-ACP biosynthesis, BioC-BioH pathway, malonyl-ACP => pimeloyl-ACP (module M00572, partly present)
Step 1: Malonyl-[acyl-carrier protein] => Malonyl-[acp] methyl ester. S-Adenosyl-L-methionine + Malonyl-[acyl-carrier protein] <=> S-Adenosyl-L-homocysteine + Malonyl-[acp] methyl ester (R09543, EC 2.1.1.197). Catalysed by malonyl-CoA O-methyltransferase: AVL56_08385.
Step 2: Malonyl-[acp] methyl ester => 3-Ketoglutaryl-[acp] methyl ester. Malonyl-[acp] methyl ester + Malonyl-[acyl-carrier protein] <=> 3-Ketoglutaryl-[acp] methyl ester + CO2 + Acyl-carrier protein (R10115, EC 2.3.1.179, 2.3.1.41). Catalysed by 3-oxoacyl-[acyl-carrier-protein] synthase I: AVL56_12605; 3-oxoacyl-[acyl-carrier-protein] synthase II: AVL56_06870.
Step 3: 3-Ketoglutaryl-[acp] methyl ester => 3-Hydroxyglutaryl-[acp] methyl ester. 3-Ketoglutaryl-[acp] methyl ester + NADPH + H+ <=> 3-Hydroxyglutaryl-[acp] methyl ester + NADP+ (R10116, EC 1.1.1.100). Catalysed by 3-oxoacyl-[acyl-carrier protein] reductase: AVL56_06730, fabG (AVL56_06880), AVL56_10185, AVL56_14250, AVL56_16335.
Step 4: 3-Hydroxyglutaryl-[acp] methyl ester => Enoylglutaryl-[acp] methyl ester. 3-Hydroxyglutaryl-[acp] methyl ester <=> Enoylglutaryl-[acp] methyl ester + H2O (R10117, EC 4.2.1.59). Catalysed by 3-hydroxyacyl-[acyl-carrier-protein] dehydratase: AVL56_04890.
Step 5: Enoylglutaryl-[acp] methyl ester => Glutaryl-[acp] methyl ester. Reaction R10118. No gene is listed for this step.
Step 6: Glutaryl-[acp] methyl ester => 3-Ketopimeloyl-[acp] methyl ester. Glutaryl-[acp] methyl ester + Malonyl-[acyl-carrier protein] <=> 3-Ketopimeloyl-[acp] methyl ester + CO2 + Acyl-carrier protein (R10119, EC 2.3.1.179, 2.3.1.41). Catalysed by 3-oxoacyl-[acyl-carrier-protein] synthase I: AVL56_12605; 3-oxoacyl-[acyl-carrier-protein] synthase II: AVL56_06870.
Step 7: 3-Ketopimeloyl-[acp] methyl ester => 3-Hydroxypimeloyl-[acp] methyl ester. 3-Ketopimeloyl-[acp] methyl ester + NADPH + H+ <=> 3-Hydroxypimeloyl-[acp] methyl ester + NADP+ (R10120, EC 1.1.1.100). Catalysed by 3-oxoacyl-[acyl-carrier protein] reductase: AVL56_06730, fabG, AVL56_10185, AVL56_14250, AVL56_16335.
Step 8: 3-Hydroxypimeloyl-[acp] methyl ester => Enoylpimeloyl-[acp] methyl ester. 3-Hydroxypimeloyl-[acp] methyl ester <=> Enoylpimeloyl-[acp] methyl ester + H2O (R10121, EC 4.2.1.59). Catalysed by 3-hydroxyacyl-[acyl-carrier-protein] dehydratase: AVL56_04890.
Step 9: Enoylpimeloyl-[acp] methyl ester => Pimeloyl-[acyl-carrier protein] methyl ester. Reaction R10122. No gene is listed for this step.
Step 10: Pimeloyl-[acyl-carrier protein] methyl ester => Pimeloyl-[acyl-carrier protein]. Pimeloyl-[acyl-carrier protein] methyl ester + H2O <=> Pimeloyl-[acyl-carrier protein] + Methanol (R09725, EC 3.1.1.85). Catalysed by pimeloyl-[acyl-carrier protein] methyl ester esterase: AVL56_19325.

## Thiamine biosynthesis, prokaryotes, AIR (+ DXP/tyrosine) => TMP/TPP (module M00127, partly present)
Step 1: Sulfur-carrier protein => Adenylyl-[sulfur-carrier protein]. Sulfur-carrier protein + ATP <=> Adenylyl-[sulfur-carrier protein] + Diphosphate (R07459, EC 2.7.7.73). Catalysed by sulfur carrier protein ThiS adenylyltransferase: AVL56_00705.
Step 2: Adenylyl-[sulfur-carrier protein] => Thiocarboxy-[sulfur-carrier protein]. Reaction R07461. No gene is listed for this step.
Step 3: New starting compound: L-Tyrosine => Iminoglycine. L-Tyrosine + S-Adenosyl-L-methionine + Reduced acceptor <=> Iminoglycine + 4-Cresol + 5'-Deoxyadenosine + L-Methionine + Acceptor (R10246, EC 4.1.99.19). Catalysed by 2-iminoacetate synthase: thiH (AVL56_00690).
Step 4: 1-Deoxy-D-xylulose 5-phosphate + Iminoglycine + Thiocarboxy-[sulfur-carrier protein] => 2-[(2R,5Z)-2-Carboxy-4-methylthiazol-5(2H)-ylidene]ethyl phosphate. 1-Deoxy-D-xylulose 5-phosphate + Iminoglycine + Thiocarboxy-[sulfur-carrier protein] <=> 2-[(2R,5Z)-2-Carboxy-4-methylthiazol-5(2H)-ylidene]ethyl phosphate + Sulfur-carrier protein + 2 H2O (R10247, EC 2.8.1.10). Catalysed by thiazole synthase: AVL56_00695.
Step 5: 2-[(2R,5Z)-2-Carboxy-4-methylthiazol-5(2H)-ylidene]ethyl phosphate => 2-(2-Carboxy-4-methylthiazol-5-yl)ethyl phosphate. Reaction R09977. No gene is listed for this step.
Step 6: New starting compound: Aminoimidazole ribotide => 4-Amino-2-methyl-5-(phosphooxymethyl)pyrimidine. Aminoimidazole ribotide + S-Adenosyl-L-methionine <=> 4-Amino-2-methyl-5-(phosphooxymethyl)pyrimidine + 5'-Deoxyadenosine + L-Methionine + Formate + CO (R03472, EC 4.1.99.17). Catalysed by phosphomethylpyrimidine synthase: AVL56_00715.
Step 7: 4-Amino-2-methyl-5-(phosphooxymethyl)pyrimidine => 4-Amino-5-hydroxymethyl-2-methylpyrimidine diphosphate. ATP + 4-Amino-2-methyl-5-(phosphooxymethyl)pyrimidine <=> ADP + 4-Amino-5-hydroxymethyl-2-methylpyrimidine diphosphate (R04509, EC 2.7.4.7). Catalysed by hydroxymethylpyrimidine kinase / phosphomethylpyrimidine kinase / thiamine-phosphate diphosphorylase: AVL56_00710.
Step 8: 4-Amino-5-hydroxymethyl-2-methylpyrimidine diphosphate + 2-(2-Carboxy-4-methylthiazol-5-yl)ethyl phosphate => Thiamin monophosphate. 4-Amino-5-hydroxymethyl-2-methylpyrimidine diphosphate + 2-(2-Carboxy-4-methylthiazol-5-yl)ethyl phosphate <=> Thiamin monophosphate + Diphosphate + CO2 (R10712, EC 2.5.1.3). Catalysed by hydroxymethylpyrimidine kinase / phosphomethylpyrimidine kinase / thiamine-phosphate diphosphorylase: AVL56_00710.
Step 9: Thiamin monophosphate => Thiamin diphosphate. ATP + Thiamin monophosphate <=> ADP + Thiamin diphosphate (R00617, EC 2.7.4.16). Catalysed by thiamine-monophosphate kinase: AVL56_13230.

## De novo pyrimidine biosynthesis, glutamine (+ PRPP) => UMP (module M00051, partly present)
Step 1: L-Glutamine => Carbamoyl phosphate. 2 ATP + L-Glutamine + HCO3- + H2O <=> 2 ADP + Orthophosphate + L-Glutamate + Carbamoyl phosphate (R00575, EC 6.3.5.5). Catalysed by carbamoyl-phosphate synthase large subunit: carB (AVL56_08025); carbamoyl-phosphate synthase small subunit: AVL56_08030.
Step 2: Carbamoyl phosphate => N-Carbamoyl-L-aspartate. Carbamoyl phosphate + L-Aspartate <=> Orthophosphate + N-Carbamoyl-L-aspartate (R01397, EC 2.1.3.2). Catalysed by aspartate carbamoyltransferase catalytic subunit: AVL56_01890.
Step 3: N-Carbamoyl-L-aspartate => (S)-Dihydroorotate. (S)-Dihydroorotate + H2O <=> N-Carbamoyl-L-aspartate (R01993, EC 3.5.2.3). Catalysed by dihydroorotase: AVL56_18040.
Step 4: (S)-Dihydroorotate => Orotate. (S)-Dihydroorotate + Quinone <=> Orotate + Hydroquinone (R01868, EC 1.3.5.2). Catalysed by dihydroorotate dehydrogenase: AVL56_05160.
Step 5: Orotate + 5-Phospho-alpha-D-ribose 1-diphosphate => Orotidine 5'-phosphate. Orotidine 5'-phosphate + Diphosphate <=> Orotate + 5-Phospho-alpha-D-ribose 1-diphosphate (R01870, EC 2.4.2.10). Catalysed by orotate phosphoribosyltransferase: pyrE (AVL56_19700).
Step 6: Orotidine 5'-phosphate => UMP. Orotidine 5'-phosphate <=> UMP + CO2 (R00965, EC 4.1.1.23). Catalysed by orotidine-5'-phosphate decarboxylase: AVL56_05605.

## Pantothenate biosynthesis, valine/L-aspartate => pantothenate (module M00119, partly present)
Step 1: L-Valine <=> 3-Methyl-2-oxobutanoic acid. L-Valine + 2-Oxoglutarate <=> 3-Methyl-2-oxobutanoic acid + L-Glutamate (R01214, EC 2.6.1.42). Catalysed by branched-chain amino acid aminotransferase: AVL56_19550.
Step 2: 3-Methyl-2-oxobutanoic acid => 2-Dehydropantoate. 5,10-Methylenetetrahydrofolate + 3-Methyl-2-oxobutanoic acid + H2O <=> Tetrahydrofolate + 2-Dehydropantoate (R01226, EC 2.1.2.11). Catalysed by 3-methyl-2-oxobutanoate hydroxymethyltransferase: panB (AVL56_17800).
Step 3: 2-Dehydropantoate => (R)-Pantoate. (R)-Pantoate + NADP+ <=> 2-Dehydropantoate + NADPH + H+ (R02472, EC 1.1.1.169). Catalysed by 2-dehydropantoate 2-reductase: AVL56_08555, AVL56_09605.
Step 4: New starting compound: L-Aspartate => beta-Alanine. Reaction R00489. No gene is listed for this step.
Step 5: (R)-Pantoate + beta-Alanine => Pantothenate. ATP + (R)-Pantoate + beta-Alanine <=> AMP + Diphosphate + Pantothenate (R02473, EC 6.3.2.1). Catalysed by pantoate--beta-alanine ligase: AVL56_17805.

## C1-unit interconversion, prokaryotes (module M00140, partly present)
Step 1: Tetrahydrofolate => 5,10-Methylenetetrahydrofolate. 5,10-Methylenetetrahydrofolate + Glycine + H2O <=> Tetrahydrofolate + L-Serine (R00945, EC 2.1.2.1). Catalysed by glycine hydroxymethyltransferase: glyA (AVL56_00515), glyA (AVL56_13265).
Step 2: 5,10-Methylenetetrahydrofolate <=> 5,10-Methenyltetrahydrofolate. 5,10-Methylenetetrahydrofolate + NADP+ <=> 5,10-Methenyltetrahydrofolate + NADPH (R01220, EC 1.5.1.5). Catalysed by methylenetetrahydrofolate dehydrogenase (NADP+) / methenyltetrahydrofolate cyclohydrolase: AVL56_13585.
Step 3: 5,10-Methenyltetrahydrofolate <=> 10-Formyltetrahydrofolate. 5,10-Methenyltetrahydrofolate + H2O <=> 10-Formyltetrahydrofolate + H+ (R01655, EC 3.5.4.9). Catalysed by methylenetetrahydrofolate dehydrogenase (NADP+) / methenyltetrahydrofolate cyclohydrolase: AVL56_13585.
Step 4: 10-Formyltetrahydrofolate => Tetrahydrofolate. Reaction R00943. No gene is listed for this step.

## F420 biosynthesis, archaea (module M00378, partly present)
Step 1: 5-Amino-6-(1-D-ribitylamino)uracil => 5-Amino-5-(4-hydroxybenzyl)-6-(D-ribitylimino)-5,6-dihydrouracil. Reaction R12161. No gene is listed for this step.
Step 2: 5-Amino-5-(4-hydroxybenzyl)-6-(D-ribitylimino)-5,6-dihydrouracil => 7,8-Didemethyl-8-hydroxy-5-deazariboflavin. Reaction R12162. No gene is listed for this step.
Step 3: New starting compound: (2S)-2-Phospholactate => (2S)-Lactyl-2-diphospho-5'-guanosine. Reaction R09397. No gene is listed for this step.
Step 4: (2S)-Lactyl-2-diphospho-5'-guanosine + 7,8-Didemethyl-8-hydroxy-5-deazariboflavin => Coenzyme F420-0. 7,8-Didemethyl-8-hydroxy-5-deazariboflavin + (2S)-Lactyl-2-diphospho-5'-guanosine <=> Coenzyme F420-0 + GMP (R09398, EC 2.7.8.28). Catalysed by LPPG:FO 2-phospho-L-lactate transferase: AVL56_00745.
Step 5: Coenzyme F420-0 => Coenzyme F420-1. Coenzyme F420-0 + GTP + L-Glutamate <=> Coenzyme F420-1 + GDP + Orthophosphate (R09399, EC 6.3.2.31). Catalysed by coenzyme F420-0:L-glutamate ligase / coenzyme F420-1:gamma-L-glutamate ligase: AVL56_00735.
Step 6: Coenzyme F420-1 => Coenzyme F420. Coenzyme F420-1 + GTP + L-Glutamate <=> Coenzyme F420 + GDP + Orthophosphate (R09400, EC 6.3.2.34). Catalysed by coenzyme F420-0:L-glutamate ligase / coenzyme F420-1:gamma-L-glutamate ligase: AVL56_00735.

## Further reactions
* Demethylmenaquinol => Menaquinol. Demethylmenaquinol + S-Adenosyl-L-methionine <=> Menaquinol + S-Adenosyl-L-homocysteine (R09736, EC 2.1.1.163). Catalysed by demethylmenaquinone methyltransferase / 2-methoxy-6-polyprenyl-1,4-benzoquinol methylase: ubiE.
* Cob(II)yrinate a,c diamide => Adenosyl cobyrinate a,c diamide. 2 ATP + 2 Cob(II)yrinate a,c diamide + [Reduced NADPH---hemoprotein reductase] <=> 2 Triphosphate + 2 Adenosyl cobyrinate a,c diamide + [Oxidized NADPH---hemoprotein reductase] (R12184, EC 2.5.1.17). Catalysed by cob(I)alamin adenosyltransferase: AVL56_07295.
* Adenosyl cobyrinate hexaamide => Adenosyl cobinamide. ATP + Adenosyl cobyrinate hexaamide + (R)-1-Aminopropan-2-ol <=> ADP + Orthophosphate + Adenosyl cobinamide (R07302, EC 6.3.1.10). Catalysed by adenosylcobinamide-phosphate synthase: AVL56_15825.
* Adenosyl cobyrinate hexaamide => Adenosyl cobinamide phosphate. Adenosyl cobyrinate hexaamide + D-1-Aminopropan-2-ol O-phosphate + ATP <=> Adenosyl cobinamide phosphate + ADP + Orthophosphate (R06529, EC 6.3.1.10). Catalysed by adenosylcobinamide-phosphate synthase: AVL56_15825.
* Coproporphyrin III => Fe-coproporphyrin III. Fe-coproporphyrin III + 2 H+ <=> Coproporphyrin III + Fe2+ (R11329, EC 4.99.1.9). Catalysed by protoporphyrin/coproporphyrin ferrochelatase: hemH.
* L-Tryptophan => L-Formylkynurenine. L-Tryptophan + Oxygen <=> L-Formylkynurenine (R00678, EC 1.13.11.11). Catalysed by tryptophan 2,3-dioxygenase: AVL56_09790.
* D-Glucose 1-phosphate => UDP-glucose. UTP + D-Glucose 1-phosphate <=> Diphosphate + UDP-glucose (R00289, EC 2.7.7.9). Catalysed by UTP--glucose-1-phosphate uridylyltransferase: AVL56_04710.
* UDP-glucose => UDP-glucuronate. UDP-glucose + H2O + 2 NAD+ <=> UDP-glucuronate + 2 NADH + 2 H+ (R00286, EC 1.1.1.22). Catalysed by UDPglucose 6-dehydrogenase: AVL56_17235.
* Thiamin monophosphate => Thiamine. Thiamin monophosphate + H2O <=> Thiamine + Orthophosphate (R02135, EC 3.1.3.1). Catalysed by alkaline phosphatase: AVL56_13860.
* 3-Aminopropanal => beta-Alanine. 3-Aminopropanal + NAD+ + H2O <=> beta-Alanine + NADH + H+ (R00904, EC 1.2.1.3). Catalysed by aldehyde dehydrogenase (NAD+): AVL56_02395.
* 8-Amino-7-(carboxyamino)nonanoate => Dethiobiotin. 8-Amino-7-(carboxyamino)nonanoate + ATP <=> Dethiobiotin + ADP + Orthophosphate (R12934, EC 6.3.3.3). Catalysed by dethiobiotin synthetase: AVL56_08380.
* Chorismate => 4-Amino-4-deoxychorismate. Chorismate + L-Glutamine <=> 4-Amino-4-deoxychorismate + L-Glutamate (R01716, EC 2.6.1.85). Catalysed by para-aminobenzoate synthetase component II: AVL56_01960; para-aminobenzoate synthetase component I: AVL56_05030.
* 4-Amino-4-deoxychorismate => 4-Aminobenzoate. 4-Amino-4-deoxychorismate <=> 4-Aminobenzoate + Pyruvate (R05553, EC 4.1.3.38). Catalysed by 4-amino-4-deoxychorismate lyase: AVL56_06865.
* Phylloquinone => Phylloquinol. Phylloquinone + NADH + H+ <=> Phylloquinol + NAD+ (R03816, EC 1.6.5.2). Catalysed by NAD(P)H dehydrogenase (quinone): AVL56_05890.
* Heme => Heme O. Heme + H2O + trans,trans-Farnesyl diphosphate <=> Heme O + Diphosphate (R07411, EC 2.5.1.141). Catalysed by heme o synthase: AVL56_14570, AVL56_19390.
* Heme O => Heme A. Heme O + H2O + 2 Acceptor <=> Heme A + 2 Reduced acceptor (R07412, EC 1.17.99.9). Catalysed by heme a synthase: AVL56_19395.
* GTP => 7,8-Dihydroneopterin 3'-triphosphate. GTP + H2O <=> 7,8-Dihydroneopterin 3'-triphosphate + Formate (R00424, EC 3.5.4.16). Catalysed by GTP cyclohydrolase IA: folE.
* 4-Methyl-5-(2-phosphooxyethyl)thiazole + 4-Amino-5-hydroxymethyl-2-methylpyrimidine diphosphate => Thiamin monophosphate. 4-Amino-5-hydroxymethyl-2-methylpyrimidine diphosphate + 4-Methyl-5-(2-phosphooxyethyl)thiazole <=> Diphosphate + Thiamin monophosphate (R03223, EC 2.5.1.3). Catalysed by hydroxymethylpyrimidine kinase / phosphomethylpyrimidine kinase / thiamine-phosphate diphosphorylase: AVL56_00710.
* Menaquinone => Menaquinol. Menaquinone + H+ + NADH <=> Menaquinol + NAD+ (R02964, EC 1.6.5.2). Catalysed by NAD(P)H dehydrogenase (quinone): AVL56_05890.
* NAD+ => NADP+. ATP + NAD+ <=> ADP + NADP+ (R00104, EC 2.7.1.23). Catalysed by NAD+ kinase: ppnK (AVL56_08110).
* Dihydrofolate <=> Folate. Dihydrofolate + NAD+ <=> Folate + NADH + H+ (R02235, EC 1.5.1.3). Catalysed by dihydrofolate reductase: AVL56_02760.
* Folate => Tetrahydrofolate. Tetrahydrofolate + 2 NAD+ <=> Folate + 2 NADH + 2 H+ (R00937, EC 1.5.1.3). Catalysed by dihydrofolate reductase: AVL56_02760.
* Tetrahydrofolate <=> THF-L-glutamate. ATP + Tetrahydrofolate + L-Glutamate <=> ADP + Orthophosphate + THF-L-glutamate (R00942, EC 6.3.2.17). Catalysed by dihydrofolate synthase / folylpolyglutamate synthase: AVL56_12565.
* Folate => Tetrahydrofolate. Tetrahydrofolate + 2 NADP+ <=> Folate + 2 NADPH + 2 H+ (R00940, EC 1.5.1.3). Catalysed by dihydrofolate reductase: AVL56_02760.
* Dihydrofolate <=> Folate. Dihydrofolate + NADP+ <=> Folate + NADPH + H+ (R02236, EC 1.5.1.3). Catalysed by dihydrofolate reductase: AVL56_02760.
* UDP-glucuronate <=> UDP-D-galacturonate (R01385, EC 5.1.3.6). Catalysed by UDP-glucuronate 4-epimerase: AVL56_13890.
* 4-Amino-5-hydroxymethyl-2-methylpyrimidine => 4-Amino-2-methyl-5-(phosphooxymethyl)pyrimidine. ATP + 4-Amino-5-hydroxymethyl-2-methylpyrimidine <=> ADP + 4-Amino-2-methyl-5-(phosphooxymethyl)pyrimidine (R03471, EC 2.7.1.49). Catalysed by hydroxymethylpyrimidine kinase / phosphomethylpyrimidine kinase / thiamine-phosphate diphosphorylase: AVL56_00710.
* Enzyme N6-(dihydrolipoyl)lysine <=> Enzyme N6-(lipoyl)lysine. Enzyme N6-(dihydrolipoyl)lysine + NAD+ <=> Enzyme N6-(lipoyl)lysine + NADH + H+ (R07618, EC 1.8.1.4). Catalysed by dihydrolipoyl dehydrogenase: AVL56_15165.
* L-Methionine => S-Adenosyl-L-methionine. Orthophosphate + Diphosphate + S-Adenosyl-L-methionine <=> ATP + L-Methionine + H2O (R00177, EC 2.5.1.6). Catalysed by S-adenosylmethionine synthetase: AVL56_04025.
* Cob(I)alamin => Cobamide coenzyme. ATP + Cob(I)alamin <=> Triphosphate + Cobamide coenzyme (R01492, EC 2.5.1.17). Catalysed by cob(I)alamin adenosyltransferase: AVL56_07295.
* Biopterin => Tetrahydrobiopterin. Tetrahydrobiopterin + 2 NADP+ <=> Biopterin + 2 NADPH + 2 H+ (R01812, EC 1.5.1.33). Catalysed by pteridine reductase: AVL56_07495.
* 3-(4-Hydroxyphenyl)pyruvate => Homogentisate. 3-(4-Hydroxyphenyl)pyruvate + Oxygen <=> Homogentisate + CO2 (R02521, EC 1.13.11.27). Catalysed by 4-hydroxyphenylpyruvate dioxygenase: AVL56_07695.
* L-Cysteine => [Enzyme]-S-sulfanylcysteine. [Enzyme]-cysteine + L-Cysteine <=> [Enzyme]-S-sulfanylcysteine + L-Alanine (R07460, EC 2.8.1.7). Catalysed by cysteine desulfurase: AVL56_13730.
* Biopterin => 7,8-Dihydrobiopterin. 7,8-Dihydrobiopterin + NADP+ <=> Biopterin + NADPH + H+ (R12644, EC 1.5.1.33). Catalysed by pteridine reductase: AVL56_07495.
* 7,8-Dihydrobiopterin => Tetrahydrobiopterin. Tetrahydrobiopterin + NADP+ <=> 7,8-Dihydrobiopterin + NADPH + H+ (R11765, EC 1.5.1.3, 1.5.1.33). Catalysed by dihydrofolate reductase: AVL56_02760; pteridine reductase: AVL56_07495.
* THF-polyglutamate <=> THF-polyglutamate. ATP + THF-polyglutamate(n) + L-Glutamate <=> ADP + Orthophosphate + THF-polyglutamate(n+1) (R04241, EC 6.3.2.17). Catalysed by dihydrofolate synthase / folylpolyglutamate synthase: AVL56_12565.

## Modules complete in this genome
* Riboflavin biosynthesis, plants and bacteria, GTP => riboflavin/FMN/FAD (M00125)
* Tetrahydrofolate biosynthesis, GTP => THF (M00126)
* Adenine ribonucleotide biosynthesis, IMP => ADP,ATP (M00049)
* Pyrimidine ribonucleotide biosynthesis, UMP => UDP/UTP,CDP/CTP (M00052)
* NAD biosynthesis, aspartate => quinolinate => NAD (M00115)
* Ubiquinone biosynthesis, prokaryotes, chorismate (+ polyprenyl-PP) => ubiquinol (M00117)
* Glutathione biosynthesis, glutamate => glutathione (M00118)
* Coenzyme A biosynthesis, pantothenate => CoA (M00120)
* Heme biosynthesis, plants and bacteria, glutamate => heme (M00121)
* Biotin biosynthesis, pimeloyl-ACP/CoA => biotin (M00123)
* Pyridoxal phosphate biosynthesis, erythrose-4P => pyridoxal-P (M00124)
* Siroheme biosynthesis, glutamyl-tRNA => siroheme (M00846)
* Lipoic acid biosynthesis, plants and bacteria, octanoyl-ACP => dihydrolipoyl-E2/H (M00881)
* Molybdenum cofactor biosynthesis, GTP => molybdenum cofactor (M00880)
